iEZ481_Glc (JuBiotech/Supplement_to_Heinzel_et_al._MaxEnt_2024): Oxidative Phosphorylation
Organism: an organism or community that the file does not name
13 reactions and 30 genes.

1. ATPase
   4 h [extracellular] + adp [cytoplasm] + pi [cytoplasm] <=> 3 h [cytoplasm] + atp [cytoplasm] + h2o [cytoplasm]
   Genes: atpI and atpB and atpE and atpF and atpH and atpA and atpG and atpD and atpC

2. trxB
   h + nadph + trdox => nadp + trdrd  (cytoplasm)
   Genes: trxB

3. katA
   2 h2o2 => o2  (cytoplasm)
   Genes: katA

4. ldh
   h + nadh + pyr <=> nad + lac-L  (cytoplasm)
   Genes: ldh

5. lldD
   lac-L + q8 => pyr + q8h2  (cytoplasm)
   Genes: lldD

6. pqo
   h2o + pyr + q8 => co2 + ac + q8h2  (cytoplasm)
   Genes: poxB

7. cyto-bd-complex
   2 h [cytoplasm] + q8h2 [cytoplasm] + 0.5 o2 [cytoplasm] => 2 h [extracellular] + h2o [cytoplasm] + q8 [cytoplasm]
   Genes: cydA and cydB

8. ndh
   h + nadh + q8 => nad + q8h2  (cytoplasm)
   Genes: ndh

9. narGHIJ
   2 h [cytoplasm] + q8h2 [cytoplasm] + no3 [cytoplasm] => 2 h [extracellular] + h2o [cytoplasm] + q8 [cytoplasm] + no2 [cytoplasm]
   Genes: narG and narH and narI and narJ

10. glpD
   q8 + glyc3p => dhap + q8h2  (cytoplasm)
   Genes: glpD

11. bc1-aa3-complex
   6 h [cytoplasm] + q8h2 [cytoplasm] + 0.5 o2 [cytoplasm] => 6 h [extracellular] + h2o [cytoplasm] + q8 [cytoplasm]
   Genes: qcrC and qcrA and qcrB and ctaD and ctaC and ctaE and ctaF

12. dld2
   q8 + lac-D => pyr + q8h2  (cytoplasm)
   Genes: dld2

13. combineComplexes
   4 h [cytoplasm] + q8h2 [cytoplasm] + 0.5 o2 [cytoplasm] => 4 h [extracellular] + h2o [cytoplasm] + q8 [cytoplasm] Closed in the default model.

Genes: ldh, poxB, cydA, cydB, atpI, atpB, atpE, atpF, atpH, atpA, atpG, atpD, atpC, ndh, trxB, lldD, glpD, narG, narH, narI, narJ, dld2, qcrC, qcrA, qcrB, ctaD, ctaC, ctaE, ctaF, katA